# Xylene degradation - Planococcus sp. PAMC 21323
KEGG pathway pln00622
Organism: Planococcus sp. PAMC 21323 (Prokaryotes > Bacteria > Bacilli > Planococcus)
Genes are placed on KEGG's reference pathway by orthology. The organism may not use every step.
Class: Metabolism > Xenobiotics biodegradation and metabolism

[Reactions]
  4-Methylcatechol => 2-Hydroxy-5-methyl-cis,cis-muconic semialdehyde. 4-Methylcatechol + Oxygen <=> 2-Hydroxy-5-methyl-cis,cis-muconic semialdehyde (R05295, EC 1.13.11.2). Catalysed by catechol 2,3-dioxygenase: Plano_0315.
  2-Hydroxy-5-methyl-cis,cis-muconate <=> 2-Oxo-5-methyl-cis-muconate (R05389, EC 5.3.2.6). Catalysed by 4-oxalocrotonate tautomerase: Plano_2449.
  2,3-Dihydroxytoluene => 2-Hydroxy-6-keto-2,4-heptadienoate. 2,3-Dihydroxytoluene + Oxygen <=> 2-Hydroxy-6-keto-2,4-heptadienoate (R04089, EC 1.13.11.2). Catalysed by catechol 2,3-dioxygenase: Plano_0315.
